Gut microbiome atlas model msp_0824: Citrate cycle (TCA cycle)
Organism: [Clostridium] sp. CAG:967 (metagenomic species pangenome msp_0824)
5 reactions.
The model file names no subsystems; reactions are grouped by the subsystem or pathway that their identifiers have in BiGG, VMH, KEGG or MetaCyc, so a group may be only a fragment of its pathway.

1. Oxalosuccinate:NADP+ oxidoreductase (decarboxylating) (rxn00199), EC 1.1.1.42
   H+ + Oxalosuccinate -> CO2 + 2-Oxoglutarate  (cytosol)

2. 2-oxoglutarate:ferredoxin oxidoreductase (decarboxylating) (rxn14048), EC 1.2.7.3
   CoA + 2-Oxoglutarate + 2 Oxidizedferredoxin -> CO2 + 2 H+ + Succinyl-CoA + 2 Reducedferredoxin  (cytosol)

3. Pyruvate:carbon-dioxide ligase (ADP-forming) (rxn00250), EC 6.4.1.1
   ATP + Pyruvate + H2CO3 <-> ADP + Phosphate + Oxaloacetate + H+  (cytosol)

4. Isocitrate:NADP+ oxidoreductase (decarboxylating) (rxn01387), EC 1.1.1.42
   NADPH + H+ + Oxalosuccinate -> NADP + Isocitrate  (cytosol)

5. Isocitrate:NAD+ oxidoreductase (decarboxylating) (rxn00505), EC 1.1.1.41, 1.1.1.286
   NAD + Isocitrate -> NADH + CO2 + 2-Oxoglutarate  (cytosol)